Anaplerotic Reactions in an organism or community that the file does not name
Subsystem of SRR9219816.asm1 (Gibbons-Lab/2021_microbiome_course_data), a genome-scale metabolic model of an organism or community that the file does not name. It holds 4 reactions and 3 genes.
The model file names no subsystems; reactions are grouped by the subsystem or pathway that their identifiers have in BiGG, VMH, KEGG or MetaCyc, so a group may be only a fragment of its pathway.

reaction | equation | compartment | EC | gene rule | PMID
ME1: Malic enzyme (NAD) | L-Malate + Nicotinamide adenine dinucleotide => CO2 + Nicotinamide adenine dinucleotide - reduced + Pyruvate | cytosol | 1.1.1.38, 1.1.1.39 | k141_10_116 | -
ME2: Malic enzyme (NADP) | L-Malate + Nicotinamide adenine dinucleotide phosphate => CO2 + Nicotinamide adenine dinucleotide phosphate - reduced + Pyruvate | cytosol | 1.1.1.40 | k141_10_116 or k141_16_313 | -
PPA: Inorganic diphosphatase | H2O + Diphosphate => H+ + 2 Phosphate | cytosol | 3.6.1.1 | k141_35_146 | -
PPA2: Inorganic triphosphatase | H2O + Inorganic triphosphate => H+ + Phosphate + Diphosphate | cytosol | 3.6.1.25 | k141_35_146 | -

Genes: k141_10_116, k141_16_313, k141_35_146